L-lactaldehyde degradation (anaerobic) in an organism or community that the file does not name
Subsystem of C_beijerinckii_791 (DriesClose/Validation-PaRMMoSaHN), a genome-scale metabolic model of an organism or community that the file does not name. It holds 4 reactions and 6 genes.

1. 1,2-Ethanediol:NAD+ oxidoreductase, EC 1.1.1.77
   NAD + 1,2-Ethanediol <-> H+ + NADH + Glycolaldehyde  (cytosol)
   Genes: HFBJIN_01535 or HFBJIN_08875 or HFBJIN_10030 or HFBJIN_11365 or HFBJIN_22385 or HFBJIN_23140

2. Propane-1,2-diol:NAD+ oxidoreductase, EC 1.1.1.77
   NAD + 1,2-Propanediol <-> H+ + NADH + L-Lactaldehyde  (cytosol)
   Genes: HFBJIN_01535 or HFBJIN_08875 or HFBJIN_10030 or HFBJIN_11365 or HFBJIN_22385 or HFBJIN_23140

3. (S)-Propane-1,2-diol:NAD+ oxidoreductase, EC 1.1.1.77
   NAD + (2S)-propane-1,2-diol <-> H+ + NADH + L-Lactaldehyde  (cytosol)
   Genes: HFBJIN_01535 or HFBJIN_08875 or HFBJIN_10030 or HFBJIN_11365 or HFBJIN_22385 or HFBJIN_23140

4. (R)-Propane-1,2-diol:NAD+ oxidoreductase, EC 1.1.1.77
   NAD + (R)-1,2-Propanediol <-> H+ + NADH + D-Lactaldehyde  (cytosol)
   Genes: HFBJIN_01535 or HFBJIN_08875 or HFBJIN_10030 or HFBJIN_11365 or HFBJIN_22385 or HFBJIN_23140

Genes: HFBJIN_01535, HFBJIN_08875, HFBJIN_10030, HFBJIN_11365, HFBJIN_22385, HFBJIN_23140